# Novobiocin biosynthesis - Ralstonia solanacearum CMR15
KEGG pathway rsm00401
Organism: Ralstonia solanacearum CMR15 (Prokaryotes > Bacteria > Betaproteobacteria > Ralstonia)
The steps and any description are KEGG's general ones. This genome's genes are matched to them by orthology.
Class: Metabolism > Biosynthesis of other secondary metabolites

Reactions
  L-Tyrosine <=> 3-(4-Hydroxyphenyl)pyruvate. L-Tyrosine + 2-Oxoglutarate <=> 3-(4-Hydroxyphenyl)pyruvate + L-Glutamate (R00734, EC 2.6.1.1, 2.6.1.57, 2.6.1.9). Catalysed by aspartate aminotransferase: aatA2 (CMR15_mp20024), aatA (CMR15_mp20337); histidinol-phosphate aminotransferase: hisC (CMR15_10445), hisC (CMR15_20022); aromatic-amino-acid transaminase: aspC (CMR15_20125).
  Prephenate => 3-(4-Hydroxyphenyl)pyruvate. Prephenate + NAD+ <=> 3-(4-Hydroxyphenyl)pyruvate + CO2 + NADH + H+ (R01728, EC 1.3.1.12). Catalysed by prephenate dehydrogenase: tyrA (CMR15_20023).
